# Cardiolipin Biosynthesis CL(18:4(6Z,9Z,12Z,15Z)/18:1(9Z)/22:5(7Z,10Z,13Z,16Z,19Z)/20:3(11Z,14Z,17Z)) (SMP0297899)

Organism: Mus musculus
Category: Metabolite Pathway / Metabolic

## Description
Cardiolipin (CL) is an important component of the inner mitochondrial membrane where it constitutes about 20% of the total lipid composition. It is essential for the optimal function of numerous enzymes that are involved in mitochondrial energy metabolism (Wikipedia). Cardiolipin biosynthesis occurs mainly in the mitochondria, but there also exists an alternative synthesis route for CDP-diacylglycerol that takes place in the endoplasmic reticulum. This second route may supplement this pathway. All membrane-localized enzymes are coloured dark green in the image. First, dihydroxyacetone phosphate (or glycerone phosphate) from glycolysis is used by the cytosolic enzyme glycerol-3-phosphate dehydrogenase [NAD(+)] to synthesize sn-glycerol 3-phosphate. Second, the mitochondrial outer membrane enzyme glycerol-3-phosphate acyltransferase esterifies an acyl-group to the sn-1 position of sn-glycerol 3-phosphate to form 1-acyl-sn-glycerol 3-phosphate (lysophosphatidic acid or LPA). Third, the enzyme 1-acyl-sn-glycerol-3-phosphate acyltransferase converts LPA into phosphatidic acid (PA or 1,2-diacyl-sn-glycerol 3-phosphate) by esterifying an acyl-group to the sn-2 position of the glycerol backbone. PA is then transferred to the inner mitochondrial membrane to continue cardiolipin synthesis. Fourth, magnesium-dependent phosphatidate cytidylyltransferase catalyzes the conversion of PA into CDP-diacylglycerol. Fifth, CDP-diacylglycerol--glycerol-3-phosphate 3-phosphatidyltransferase synthesizes phosphatidylglycerophosphate (PGP). Sixth, phosphatidylglycerophosphatase and protein-tyrosine phosphatase dephosphorylates PGP to form phosphatidylglycerol (PG). Last, cardiolipin synthase catalyzes the synthesis of cardiolipin by transferring a phosphatidyl group from a second CDP-diacylglycerol to PG. It requires a divalent metal cation cofactor.

## Proteins
Glycerol-3-phosphate dehydrogenase [NAD(+)], cytoplasmic (Gpd1, P13707); Glycerol-3-phosphate dehydrogenase [NAD(+)], cytoplasmic (Gpd1, Q5DTS5); 1-Acyl-sn-glycerol-3-phosphate acyltransferase epsilon (Agpat5, Q9D1E8); 1-acyl-sn-glycerol-3-phosphate acyltransferase epsilon (Agpat5, Q8CGN6); Phosphatidate cytidylyltransferase 2 (Cds2, Q99L43); Phosphatidate cytidylyltransferase 2 (Cds2, Q6NSU1); CDP-diacylglycerol--glycerol-3-phosphate 3-phosphatidyltransferase, mitochondrial (Pgs1, Q8BHF7); CDP-diacylglycerol--glycerol-3-phosphate 3-phosphatidyltransferase, mitochondrial (Pgs1, Q8R4R7); Phosphatidylglycerophosphatase and protein-tyrosine phosphatase 1 (Ptpmt1, Q66GT5); Phosphatidylglycerophosphatase and protein-tyrosine phosphatase 1 (Ptpmt1, Q9D622); Glycerol-3-phosphate acyltransferase; Cardiolipin synthase

## Genes in the diagram
Gpam, Crls1

## Metabolites
Coenzyme A; Cytidine monophosphate; Cytidine triphosphate; Dihydroxyacetone phosphate; Glycerol 3-phosphate; Hydrogen Ion; LysoPA(18:4(6Z,9Z,12Z,15Z)/0:0); NAD; NADH; Oleoyl-CoA; PA(18:4(6Z,9Z,12Z,15Z)/18:1(9Z)); PG(16:0/16:0); Phosphate; Pyrophosphate; Stearidonoyl-CoA; Water

## Reactions among these elements
1. Dihydroxyacetone phosphate + NADH => Glycerol 3-phosphate + NAD; catalyst: Glycerol-3-phosphate dehydrogenase [NAD(+)], cytoplasmic (Gpd1)
2. Stearidonoyl-CoA + Glycerol 3-phosphate => Coenzyme A + LysoPA(18:4(6Z,9Z,12Z,15Z)/0:0); catalyst: Glycerol-3-phosphate acyltransferase (Gpam)

## References
PMID 3027100, PMID 3755721, PMID 3015943, PMID 1721057, PMID 16682971, PMID 16141072